# Folate transport and metabolism - Desulfitobacterium hafniense Y51
KEGG pathway dsy04981
Organism: Desulfitobacterium hafniense Y51 (Prokaryotes > Bacteria > Clostridia > Desulfitobacterium)
Derived from the reference map by orthology, which does not show that the pathway is active here.
Class: Organismal Systems > Digestive system

Genes:
DSY3972: hypothetical protein [K01934; EC 6.3.3.2]
DSY4927: hypothetical protein [K00600; EC 2.1.2.1]
DSY1509: hypothetical protein [K00548; EC 2.1.1.13]
DSY3646: hypothetical protein [K00548; EC 2.1.1.13]
DSY4482: hypothetical protein [K00548; EC 2.1.1.13]
